AGORA2 Ruminococcaceae nov ERR2221149: Alanine and aspartate metabolism
Organism: Ruminococcaceae nov ERR2221149
7 reactions and 8 genes.

reaction | equation | compartment | EC | gene rule | PMID
ALAR: Alanine Racemase | L-alanine ⇌ D-alanine | cytosol | 5.1.1.1 | ERR2221149.contigs.RAST.CDS.1416 | -
ALAALA: D-alanine--D-alanine ligase (EC 6.3.2.4) | 2 D-alanine + ATP → ADP + D-Alanyl-D-alanine + H+ + phosphate | cytosol | 6.3.2.4 | - | -
ARGSS: Argininosuccinate Synthase | L-aspartate + ATP + L-citrulline → AMP + N(omega)-(L-Arginino)succinate + H+ + Diphosphate | cytosol | 6.3.4.5 | ERR2221149.contigs.RAST.CDS.1034 | -
ARGSL: Argininosuccinate Lyase | N(omega)-(L-Arginino)succinate ⇌ L-arginine + Fumarate | cytosol | 4.3.2.1 | ERR2221149.contigs.RAST.CDS.1035 | -
ASNS1: Asparagine Synthase (Glutamine-Hydrolysing) | L-aspartate + ATP + L-glutamine + H2O → AMP + L-asparagine + L-glutamate + H+ + Diphosphate | cytosol | 6.3.5.4 | ERR2221149.contigs.RAST.CDS.2288 | -
ASPTA: Aspartate Transaminase | 2-Oxoglutarate + L-aspartate ⇌ L-glutamate + Oxaloacetate | cytosol | 2.6.1.1 | ERR2221149.contigs.RAST.CDS.659 or ERR2221149.contigs.RAST.CDS.2426 or ERR2221149.contigs.RAST.CDS.1848 | -
ASNS2: asparagine synthetase | L-aspartate + ATP + Ammonium → AMP + L-asparagine + H+ + Diphosphate | cytosol | 6.3.1.1 | ERR2221149.contigs.RAST.CDS.2051 | -